One subsystem of Path2Models BMID000000141294, a genome-scale metabolic model of Bifidobacterium animalis subsp. lactis (strain DSM 10140 / JCM 10602 / LMG 18314): 26 reactions and 23 genes.
The model assigns no subsystems; reactions are grouped by the KEGG pathway of their KEGG reaction, so a group may be only a fragment of its pathway. Arrows are two-way because the pipeline did not curate directions.

1. alpha-D-Glucose 6-phosphate ketol-isomerase, EC 5.3.1.9
   beta-D-fructofuranose 6-phosphate(2-) ⇌ alpha-D-glucose 6-phosphate(2-)  (intracellular)
   Genes: pgi

2. alpha-D-Glucose 1-phosphate 1,6-phosphomutase, EC 5.4.2.10, 5.4.2.2, 5.4.2.5, 5.4.2.6, 5.4.2.8
   alpha-D-glucose 6-phosphate(2-) ⇌ alpha-D-glucose 1-phosphate(2-)  (intracellular)
   Genes: pgm

3. UTP:alpha-D-glucose-1-phosphate uridylyltransferase, EC 2.7.7.9
   H(+) + diphosphate(3-) + UDP-D-glucose(2-) ⇌ H(+) + UTP (3-) + alpha-D-glucose 1-phosphate(2-)  (intracellular)
   Genes: BALAT_RS03985

4. ATP:alpha-D-glucose-1-phosphate adenylyltransferase, EC 2.7.7.27
   H(+) + ATP + alpha-D-glucose 1-phosphate(2-) ⇌ diphosphate(3-) + ADP-D-glucose  (intracellular)
   Genes: glgC

5. ADP-glucose:1,4-alpha-D-glucan 4-alpha-D-glucosyltransferase, EC 2.4.1.21
   linear maltodextrin + ADP ⇌ ADP-D-glucose + linear maltodextrin  (intracellular)
   Genes: glgA

6. 1,4-alpha-D-Glucan:1,4-alpha-D-glucan 6-alpha-D-(1,4-alpha-D-glucano)-transferase, EC 2.4.1.18
   linear maltodextrin ⇌ starch  (intracellular)
   Genes: glgB

7. 1,4-alpha-D-Glucan glucanohydrolase, EC 3.2.1.1
   starch ⇌ starch + H2O  (intracellular)
   Genes: BALAT_RS04705 or BALAT_RS07715

8. 1,4-alpha-D-Glucan:orthophosphate alpha-D-glucosyltransferase, EC 2.4.1.1
   linear maltodextrin + alpha-D-glucose 1-phosphate(2-) ⇌ starch + phosphate  (intracellular)
   Genes: BALAT_RS00375

9. 1,4-alpha-D-Glucan glucohydrolase, EC 3.2.1.10, 3.2.1.3
   starch + H2O ⇌ starch + alpha-D-glucose  (intracellular)
   Genes: BALAT_RS07850

10. R09995
   alpha,alpha-trehalose ⇌ starch  (intracellular)
   Genes: glgX or glgX

11. sucrose alpha-glucohydrolase, EC 3.2.1.20, 3.2.1.21, 3.2.1.22, 3.2.1.26, 3.2.1.48
   sucrose + H2O ⇌ beta-D-fructofuranose + alpha-D-glucose  (intracellular)
   Genes: BALAT_RS07750 or BALAT_RS06155

12. D-Glucoside glucohydrolase, EC 3.2.1.21
   H2O + D-glucoside ⇌ a primary alcohol + alpha-D-glucose  (intracellular)
   Genes: BALAT_RS00230 or BALAT_RS00755 or BALAT_RS07645

13. maltose glucohydrolase, EC 3.2.1.20
   maltose + H2O ⇌ 2 alpha-D-glucose  (intracellular)
   Genes: BALAT_RS07750 or malQ or malQ

14. Isomaltose 6-alpha-D-glucanohydrolase, EC 3.2.1.10, 3.2.1.21
   H2O + isomaltose ⇌ D-glucopyranose + alpha-D-glucose  (intracellular)
   Genes: BALAT_RS07850

15. ATP:alpha-D-glucose 6-phosphotransferase, EC 2.7.1.1, 2.7.1.2
   H(+) + alpha-D-glucose 6-phosphate(2-) + ADP ⇌ ATP + alpha-D-glucose  (intracellular)
   Genes: ppgK

16. alpha-D-Glucose 6-phosphate phosphohydrolase, EC 3.1.3.9
   H2O + alpha-D-glucose 6-phosphate(2-) ⇌ phosphate + alpha-D-glucose  (intracellular)
   Genes: ppgK

17. 1,4-alpha-D-Glucan:1,4-alpha-D-glucan 4-alpha-D-glycosyltransferase, EC 2.4.1.25
   maltose ⇌ D-glucopyranose + linear maltodextrin  (intracellular)
   Genes: malQ or malQ or BALAT_RS07750

18. alpha-maltose 1-phosphate:(1->4)-alpha-D-glucan 4-alpha-D-maltosyltransferase, EC 2.4.99.16
   linear maltodextrin + phosphate ⇌ alpha-maltose 1-phosphate + linear maltodextrin  (intracellular)
   Genes: BALAT_RS07210

19. ATP:D-fructose 6-phosphotransferase, EC 2.7.1.1, 2.7.1.4
   H(+) + ADP + beta-D-fructofuranose 6-phosphate(2-) ⇌ beta-D-fructofuranose + ATP  (intracellular)
   Genes: BALAT_RS05825

20. Sucrose 6-phosphate fructohydrolase, EC 3.2.1.26, 3.2.1.-
   H2O + Sucrose 6-phosphate ⇌ beta-D-fructofuranose + alpha-D-glucose 6-phosphate(2-)  (intracellular)
   Genes: BALAT_RS06155

21. sucrose:phosphate alpha-D-glucosyltransferase, EC 2.4.1.7
   sucrose + phosphate ⇌ beta-D-fructofuranose + alpha-D-glucose 1-phosphate(2-)  (intracellular)
   Genes: gtfA

22. UDP-glucose:NAD+ 6-oxidoreductase, EC 1.1.1.22
   H2O + UDP-D-glucose(2-) + 2 NAD(+) ⇌ 3 H(+) + 2 NADH(2-) + UDP-alpha-D-glucuronate(3-)  (intracellular)
   Genes: BALAT_RS06870

23. cellobiose glucohydrolase, EC 3.2.1.21
   H2O + cellobiose ⇌ 2 beta-D-glucose  (intracellular)
   Genes: BALAT_RS00230 or BALAT_RS00755 or BALAT_RS07645

24. 1,4-beta-D-Glucan glucohydrolase, EC 3.2.1.21
   H2O + Cellulose ⇌ beta-D-glucose + Cellulose  (intracellular)
   Genes: BALAT_RS00230 or BALAT_RS00755 or BALAT_RS07645

25. Maltose alpha-D-glucosylmutase, EC 5.4.99.16, 5.4.99.6
   alpha,alpha-trehalose ⇌ maltose  (intracellular)
   Genes: BALAT_RS07715

26. D-xylose xylohydrolase, EC 3.2.1.37
   H2O + 1,4-beta-D-Xylan ⇌ D-xylose + 1,4-beta-D-Xylan  (intracellular)
   Genes: BALAT_RS02575

Genes: pgi, pgm, BALAT_RS03985, BALAT_RS06870, BALAT_RS05825, BALAT_RS00230, BALAT_RS00755, BALAT_RS07645, BALAT_RS02575, BALAT_RS06155, BALAT_RS07750, glgC, glgB, BALAT_RS04705, BALAT_RS07715, malQ, BALAT_RS00375, glgA, gtfA, BALAT_RS07850, BALAT_RS07210, glgX, ppgK

Subsystem: Starch and sucrose metabolism